Valine, leucine and isoleucine degradation in an organism or community that the file does not name
Subsystem of SRR9220595.asm1 (Gibbons-Lab/2021_microbiome_course_data), a genome-scale metabolic model of an organism or community that the file does not name. It holds 12 reactions and 18 genes.
The model file names no subsystems; reactions are grouped by the subsystem or pathway that their identifiers have in BiGG, VMH, KEGG or MetaCyc, so a group may be only a fragment of its pathway.

1. Methylcrotonoyl-CoA carboxylase, EC 6.4.1.4
   3-Methylbut-2-enoyl-CoA + ATP + Bicarbonate → 3-Methylglutaconyl-CoA + ADP + H+ + Phosphate  (cytosol)
   Genes: k141_342_114
   KEGG R04138; MetaNetX MNXR101411

2. Methylglutaconyl-CoA hydratase, EC 4.2.1.18
   3-Methylglutaconyl-CoA + H2O ⇌ Hydroxymethylglutaryl CoA  (cytosol)
   Genes: k141_106_8 or k141_429_55
   MetaNetX MNXR101513

3. MCTC_1
   3-Methylbut-2-enoyl-CoA + ATP + Bicarbonate → 3-Methylglutaconyl-CoA + ADP + Phosphate + H+  (cytosol)
   Genes: k141_504_60

4. 2-oxoisovalerate dehydrogenase (acylating; 4-methyl-2-oxopentaoate), EC 1.2.1.25
   4-Methyl-2-oxopentanoate + CoA + NAD+ ⇌ CO2 + Isovaleryl-CoA + NADH  (cytosol)
   Genes: (k141_226_25 and k141_327_32) or (k141_327_32 and k141_461_155) or (k141_461_155 and k141_461_156)
   Rhea 25177, 25178; KEGG R01651; MetaNetX MNXR102172

5. 2-oxoisovalerate dehydrogenase (acylating; 3-methyl-2-oxobutanoate), EC 1.2.1.25
   3-Methyl-2-oxobutanoate + CoA + NAD+ → CO2 + Isobutyryl-CoA + NADH  (cytosol)
   Genes: (k141_226_25 and k141_327_32) or (k141_327_32 and k141_461_155) or (k141_461_155 and k141_461_156)
   Rhea 13997, 13998; KEGG R01210; MetaNetX MNXR102173

6. R02661
   FAD + Isobutyryl-CoA ⇌ 2-Methylprop-2-enoyl-CoA + FADH2  (cytosol)
   Genes: k141_745_181

7. 3-hydroxyacyl-CoA dehydratase (3-hydroxyisobutyryl-CoA) (mitochondria), EC 4.2.1.17
   2-Methylprop-2-enoyl-CoA + H2O → (S)-3-Hydroxyisobutyryl-CoA  (cytosol)
   Genes: k141_106_8 or k141_106_9 or k141_219_55
   Rhea 31175, 31176; KEGG R04224; MetaNetX MNXR138263

8. 2-oxoisovalerate dehydrogenase (acylating; 3-methyl-2-oxopentanoate), EC 1.2.1.25
   (S)-3-Methyl-2-oxopentanoate + CoA + NAD+ → 2-Methylbutanoyl-CoA + CO2 + NADH  (cytosol)
   Genes: (k141_226_25 and k141_327_32) or (k141_327_32 and k141_461_155) or (k141_461_155 and k141_461_156)
   Rhea 30907, 30908; MetaNetX MNXR102174

9. 2-oxoisovalerate dehydrogenase (acylating; 3-methyl-2-oxopentanoate), EC 1.3.99.3
   2-Methylbutanoyl-CoA + FAD → Trans-2-Methylbut-2-enoyl-CoA + FADH2  (cytosol)
   Genes: k141_745_181
   Rhea 43780, 43781; MetaNetX MNXR95306

10. 2 Methylprop 2 enoyl CoA  2 Methylbut 2 enoyl CoA, EC 4.2.1.17
   Trans-2-Methylbut-2-enoyl-CoA + H2O → (S)-3-Hydroxy-2-methylbutyryl-CoA  (cytosol)
   Genes: k141_106_8 or k141_106_9 or k141_219_55
   Rhea 31119, 31120; KEGG R04204; MetaNetX MNXR97894

11. 3 hydroxyacyl CoA dehydrogenase  2 Methylacetoacetyl CoA, EC 1.1.1.178, 1.1.1.35
   (S)-3-Hydroxy-2-methylbutyryl-CoA + NAD+ ⇌ 2-Methyl-3-acetoacetyl-CoA + H+ + NADH  (cytosol)
   Genes: k141_106_7 or k141_345_62 or k141_504_75
   Rhea 13281, 13282; KEGG R04203; MetaNetX MNXR100550

12. 2-Methylacetyl-CoA thiolase, EC 2.3.1.16, 2.3.1.9
   2-Methyl-3-acetoacetyl-CoA + CoA → Acetyl-CoA + Propanoyl-CoA  (cytosol)
   Genes: k141_106_5 or k141_219_135 or k141_219_15 or k141_504_74
   Rhea 30719, 30720; KEGG R00927; MetaNetX MNXR95195